One subsystem of EMBL GEMs Peptostreptococcus russellii Calf135, a genome-scale metabolic model of Peptostreptococcus russellii Calf135: 3 reactions and 1 gene.
The model file names no subsystems; reactions are grouped by the subsystem or pathway that their identifiers have in BiGG, VMH, KEGG or MetaCyc, so a group may be only a fragment of its pathway.

reaction | equation | compartment | EC | gene rule | PMID
Allantoinase | Allantoin + H2O => Allantoate + H+ | cytosol | 3.5.2.5 | WP_091976276.1 | -
Nitrite Reductase (Menaquinole-8, periplasm) | 3 Menaquinol 8 [cytosol] + 2 H+ [periplasm] + Nitrite [periplasm] => 3 Menaquinone 8 [cytosol] + 2 H2O [periplasm] + Ammonium [periplasm] | several | - | - | -
Ureidoglycolate hydrolase | 2 H+ + H2O + (-)-Ureidoglycolate => CO2 + Glyoxylate + 2 Ammonium | cytosol | 3.5.3.19 | - | -

Subsystem: Nitrogen metabolism